Butanoate metabolism in Homo sapiens
Subsystem of blankName (saracardoso/Metabolic_Models), a genome-scale metabolic model of Homo sapiens. It holds 7 reactions and 18 genes.

1. MAR01436, EC 6.2.1.16
   acetoacetate + ATP + CoA → acetoacetyl-CoA + AMP + PPi  (cytosol)
   Genes: AACS
   Evidence: PMID 4073493 Closed in the default model.

2. MAR01434, EC 2.3.1.9
   acetoacetyl-CoA + CoA ⇌ 2 acetyl-CoA  (cytosol)
   Genes: ACAT2
   Evidence: PMID 10064897, 10806397, 1121274, 11330060, 15733928, 1679347, 16927236, 17236799, 1735445, 1979337, 3194209, 6131897, 6378901, 7911016, 8241273

3. MAR03163, EC 1.3.99.3
   butyryl-CoA + FAD → crotonyl-CoA + FADH2  (mitochondria)
   Genes: ACAD10 or ACADM or ACADS or ACAD8 or ACAD9 or ACADSB or ACAD11
   Evidence: PMID 13295225, 3597357 Closed in the default model.

4. MAR07709, EC 4.2.1.55
   (R)-3-hydroxybutanoyl-CoA ⇌ crotonyl-CoA + H2O  (mitochondria)
   Genes: ECHDC2

5. MAR04461, EC 1.1.1.30
   (R)-3-hydroxybutanoate + NAD+ ⇌ acetoacetate + H+ + NADH  (mitochondria)
   Genes: BDH1 or BDH2
   Evidence: PMID 1639787, 3355176, 3705199, 475768, 719045, 7686368, 8608144, 8679568

6. MAR04604, EC 2.3.3.10
   acetoacetyl-CoA + acetyl-CoA + H2O → CoA + H+ + HMG-CoA  (peroxisome)
   Genes: HMGCS1
   Evidence: PMID 11087424, 11108725, 1358203, 7893153

7. MAR05351, EC 1.1.1.27
   2-hydroxybutyrate + NAD+ ⇌ 2-oxobutyrate + H+ + NADH  (cytosol)
   Genes: LDHB or UEVLD or LDHC or LDHAL6A or LDHAL6B